The Consensus Genome-Scale Metabolic Model of Yeast (hongzhonglu/digital_cell_course): Transport [c, erm]
Organism: Saccharomyces cerevisiae S288C
72 reactions and 3 genes.

- laurate [cytoplasm] ⇌ laurate [endoplasmic reticulum membrane]. laurate transport, cytoplasm-ER membrane, no gene assigned.
- myristate [cytoplasm] ⇌ myristate [endoplasmic reticulum membrane]. myristate transport, cytoplasm-ER membrane, no gene assigned.
- palmitate [cytoplasm] ⇌ palmitate [endoplasmic reticulum membrane]. palmitate transport, cytoplasm-ER membrane, no gene assigned.
- palmitoleate [cytoplasm] ⇌ palmitoleate [endoplasmic reticulum membrane]. palmitoleate transport, cytoplasm-ER membrane, no gene assigned.
- stearate [cytoplasm] ⇌ stearate [endoplasmic reticulum membrane]. stearate transport, cytoplasm-ER membrane, no gene assigned.
- oleate [cytoplasm] ⇌ oleate [endoplasmic reticulum membrane]. oleate transport, cytoplasm-ER membrane, no gene assigned.
- malonyl-CoA [cytoplasm] ⇌ malonyl-CoA [endoplasmic reticulum membrane]. malonyl-CoA transport, cytoplasm-ER membrane, no gene assigned.
- lauroyl-CoA [cytoplasm] ⇌ lauroyl-CoA [endoplasmic reticulum membrane]. lauroyl-CoA transport, cytoplasm-ER membrane, no gene assigned.
- myristoyl-CoA [cytoplasm] ⇌ myristoyl-CoA [endoplasmic reticulum membrane]. myristoyl-CoA transport, cytoplasm-ER membrane, no gene assigned.
- palmitoyl-CoA [cytoplasm] ⇌ palmitoyl-CoA [endoplasmic reticulum membrane]. palmitoyl-CoA transport, cytoplasm-ER membrane, no gene assigned.
- palmitoleoyl-CoA(4-) [cytoplasm] ⇌ palmitoleoyl-CoA(4-) [endoplasmic reticulum membrane]. palmitoleoyl-CoA transport, cytoplasm-ER membrane, no gene assigned.
- stearoyl-CoA [cytoplasm] ⇌ stearoyl-CoA [endoplasmic reticulum membrane]. stearoyl-CoA transport, cytoplasm-ER membrane, no gene assigned.
- oleoyl-CoA [cytoplasm] ⇌ oleoyl-CoA [endoplasmic reticulum membrane]. oleoyl-CoA transport, cytoplasm-ER membrane, no gene assigned.
- icosanoyl-CoA [cytoplasm] ⇌ icosanoyl-CoA [endoplasmic reticulum membrane]. icosanoyl-CoA transport, cytoplasm-ER membrane, no gene assigned.
- docosanoyl-CoA [cytoplasm] ⇌ docosanoyl-CoA [endoplasmic reticulum membrane]. docosanoyl-CoA transport, cytoplasm-ER membrane, no gene assigned.
- tetracosanoyl-CoA [cytoplasm] ⇌ tetracosanoyl-CoA [endoplasmic reticulum membrane]. tetracosanoyl-CoA transport, cytoplasm-ER membrane, no gene assigned.
- hexacosanoyl-CoA [cytoplasm] ⇌ hexacosanoyl-CoA [endoplasmic reticulum membrane]. hexacosanoyl-CoA transport, cytoplasm-ER membrane, no gene assigned.
- H+ [cytoplasm] ⇌ H+ [endoplasmic reticulum membrane]. H+ transport, cytoplasm-ER membrane, no gene assigned.
- H2O [cytoplasm] ⇌ H2O [endoplasmic reticulum membrane]. H2O transport, cytoplasm-ER membrane, encoded by AQY2 or AQY1.
- carbon dioxide [cytoplasm] ⇌ carbon dioxide [endoplasmic reticulum membrane]. CO2 transport, cytoplasm-ER membrane, no gene assigned.
- coenzyme A [cytoplasm] ⇌ coenzyme A [endoplasmic reticulum membrane]. coenzyme A transport, cytoplasm-ER membrane, no gene assigned.
- NADPH [cytoplasm] ⇌ NADPH [endoplasmic reticulum membrane]. NADPH transport, cytoplasm-ER membrane, no gene assigned.
- NADP(+) [cytoplasm] ⇌ NADP(+) [endoplasmic reticulum membrane]. NADP(+) transport, cytoplasm-ER membrane, no gene assigned.
- oxygen [cytoplasm] ⇌ oxygen [endoplasmic reticulum membrane]. O2 transport, cytoplasm-ER membrane, no gene assigned.
- NADH [cytoplasm] ⇌ NADH [endoplasmic reticulum membrane]. NADH transport, cytoplasm-ER membrane, no gene assigned.
- NAD [cytoplasm] ⇌ NAD [endoplasmic reticulum membrane]. NAD transport, cytoplasm-ER membrane, no gene assigned.
- glycerol 3-phosphate [cytoplasm] ⇌ glycerol 3-phosphate [endoplasmic reticulum membrane]. glycerol 3-phosphate transport, cytoplasm-ER membrane, no gene assigned.
- dihydroxyacetone phosphate [cytoplasm] ⇌ dihydroxyacetone phosphate [endoplasmic reticulum membrane]. dihydroxyacetone phosphate transport, cytoplasm-ER membrane, no gene assigned.
- diphosphate [cytoplasm] ⇌ diphosphate [endoplasmic reticulum membrane]. diphosphate transport, cytoplasm-ER membrane, no gene assigned.
- phosphate [cytoplasm] ⇌ phosphate [endoplasmic reticulum membrane]. phosphate transport, cytoplasm-ER membrane, no gene assigned.
- CTP [cytoplasm] ⇌ CTP [endoplasmic reticulum membrane]. CTP transport, cytoplasm-ER membrane, no gene assigned.
- CDP [cytoplasm] ⇌ CDP [endoplasmic reticulum membrane]. CDP transport, cytoplasm-ER membrane, no gene assigned.
- CMP [cytoplasm] ⇌ CMP [endoplasmic reticulum membrane]. CMP transport, cytoplasm-ER membrane, no gene assigned.
- CDP-ethanolamine [cytoplasm] ⇌ CDP-ethanolamine [endoplasmic reticulum membrane]. CDP-ethanolamine transport, cytoplasm-ER membrane, no gene assigned.
- CDP-choline [cytoplasm] ⇌ CDP-choline [endoplasmic reticulum membrane]. CDP-choline transport, cytoplasm-ER membrane, no gene assigned.
- ATP [cytoplasm] ⇌ ATP [endoplasmic reticulum membrane]. ATP transport, cytoplasm-ER membrane, no gene assigned.
- AMP [cytoplasm] ⇌ AMP [endoplasmic reticulum membrane]. AMP transport, cytoplasm-ER membrane, no gene assigned.
- L-serine [cytoplasm] ⇌ L-serine [endoplasmic reticulum membrane]. L-serine transport, cytoplasm-ER membrane, encoded by GAP1.
- myo-inositol [cytoplasm] ⇌ myo-inositol [endoplasmic reticulum membrane]. myo-inositol transport, cytoplasm-ER membrane, no gene assigned.
- S-adenosyl-L-methionine [cytoplasm] ⇌ S-adenosyl-L-methionine [endoplasmic reticulum membrane]. S-adenosyl-L-methionine transport, cytoplasm-ER membrane, no gene assigned.
- S-adenosyl-L-homocysteine [cytoplasm] ⇌ S-adenosyl-L-homocysteine [endoplasmic reticulum membrane]. S-adenosyl-L-homocysteine transport, cytoplasm-ER membrane, no gene assigned.
- episterol [cytoplasm] ⇌ episterol [endoplasmic reticulum membrane]. episterol transport, cytoplasm-ER membrane, no gene assigned.
- fecosterol [cytoplasm] ⇌ fecosterol [endoplasmic reticulum membrane]. fecosterol transport, cytoplasm-ER membrane, no gene assigned.
- lanosterol [cytoplasm] ⇌ lanosterol [endoplasmic reticulum membrane]. lanosterol transport, cytoplasm-ER membrane, no gene assigned.
- ergosterol [cytoplasm] ⇌ ergosterol [endoplasmic reticulum membrane]. ergosterol transport, cytoplasm-ER membrane, no gene assigned.
- zymosterol [cytoplasm] ⇌ zymosterol [endoplasmic reticulum membrane]. zymosterol transport, cytoplasm-ER membrane, no gene assigned.
- diglyceride (1-16:0, 2-16:1) [cytoplasm] ⇌ diglyceride (1-16:0, 2-16:1) [endoplasmic reticulum membrane]. diglyceride (1-16:0, 2-16:1) transport, cytoplasm-ER membrane, no gene assigned.
- diglyceride (1-16:1, 2-16:1) [cytoplasm] ⇌ diglyceride (1-16:1, 2-16:1) [endoplasmic reticulum membrane]. diglyceride (1-16:1, 2-16:1) transport, cytoplasm-ER membrane, no gene assigned.
- diglyceride (1-18:0, 2-16:1) [cytoplasm] ⇌ diglyceride (1-18:0, 2-16:1) [endoplasmic reticulum membrane]. diglyceride (1-18:0, 2-16:1) transport, cytoplasm-ER membrane, no gene assigned.
- diglyceride (1-18:1, 2-16:1) [cytoplasm] ⇌ diglyceride (1-18:1, 2-16:1) [endoplasmic reticulum membrane]. diglyceride (1-18:1, 2-16:1) transport, cytoplasm-ER membrane, no gene assigned.
- diglyceride (1-16:0, 2-18:1) [cytoplasm] ⇌ diglyceride (1-16:0, 2-18:1) [endoplasmic reticulum membrane]. diglyceride (1-16:0, 2-18:1) transport, cytoplasm-ER membrane, no gene assigned.
- diglyceride (1-16:1, 2-18:1) [cytoplasm] ⇌ diglyceride (1-16:1, 2-18:1) [endoplasmic reticulum membrane]. diglyceride (1-16:1, 2-18:1) transport, cytoplasm-ER membrane, no gene assigned.
- diglyceride (1-18:0, 2-18:1) [cytoplasm] ⇌ diglyceride (1-18:0, 2-18:1) [endoplasmic reticulum membrane]. diglyceride (1-18:0, 2-18:1) transport, cytoplasm-ER membrane, no gene assigned.
- diglyceride (1-18:1, 2-18:1) [cytoplasm] ⇌ diglyceride (1-18:1, 2-18:1) [endoplasmic reticulum membrane]. diglyceride (1-18:1, 2-18:1) transport, cytoplasm-ER membrane, no gene assigned.
- 1-phosphatidyl-1D-myo-inositol (1-16:0, 2-16:1) [cytoplasm] ⇌ 1-phosphatidyl-1D-myo-inositol (1-16:0, 2-16:1) [endoplasmic reticulum membrane]. 1-phosphatidyl-1D-myo-inositol (1-16:0, 2-16:1) transport, cytoplasm-ER membrane, no gene assigned.
- 1-phosphatidyl-1D-myo-inositol (1-16:1, 2-16:1) [cytoplasm] ⇌ 1-phosphatidyl-1D-myo-inositol (1-16:1, 2-16:1) [endoplasmic reticulum membrane]. 1-phosphatidyl-1D-myo-inositol (1-16:1, 2-16:1) transport, cytoplasm-ER membrane, no gene assigned.
- 1-phosphatidyl-1D-myo-inositol (1-18:0, 2-16:1) [cytoplasm] ⇌ 1-phosphatidyl-1D-myo-inositol (1-18:0, 2-16:1) [endoplasmic reticulum membrane]. 1-phosphatidyl-1D-myo-inositol (1-18:0, 2-16:1) transport, cytoplasm-ER membrane, no gene assigned.
- 1-phosphatidyl-1D-myo-inositol (1-18:1, 2-16:1) [cytoplasm] ⇌ 1-phosphatidyl-1D-myo-inositol (1-18:1, 2-16:1) [endoplasmic reticulum membrane]. 1-phosphatidyl-1D-myo-inositol (1-18:1, 2-16:1) transport, cytoplasm-ER membrane, no gene assigned.
- 1-phosphatidyl-1D-myo-inositol (1-16:0, 2-18:1) [cytoplasm] ⇌ 1-phosphatidyl-1D-myo-inositol (1-16:0, 2-18:1) [endoplasmic reticulum membrane]. 1-phosphatidyl-1D-myo-inositol (1-16:0, 2-18:1) transport, cytoplasm-ER membrane, no gene assigned.
- 1-phosphatidyl-1D-myo-inositol (1-16:1, 2-18:1) [cytoplasm] ⇌ 1-phosphatidyl-1D-myo-inositol (1-16:1, 2-18:1) [endoplasmic reticulum membrane]. 1-phosphatidyl-1D-myo-inositol (1-16:1, 2-18:1) transport, cytoplasm-ER membrane, no gene assigned.
- 1-phosphatidyl-1D-myo-inositol (1-18:0, 2-18:1) [cytoplasm] ⇌ 1-phosphatidyl-1D-myo-inositol (1-18:0, 2-18:1) [endoplasmic reticulum membrane]. 1-phosphatidyl-1D-myo-inositol (1-18:0, 2-18:1) transport, cytoplasm-ER membrane, no gene assigned.
- 1-phosphatidyl-1D-myo-inositol (1-18:1, 2-18:1) [cytoplasm] ⇌ 1-phosphatidyl-1D-myo-inositol (1-18:1, 2-18:1) [endoplasmic reticulum membrane]. 1-phosphatidyl-1D-myo-inositol (1-18:1, 2-18:1) transport, cytoplasm-ER membrane, no gene assigned.
- sn-glycero-3-phosphocholine [endoplasmic reticulum membrane] ⇌ sn-glycero-3-phosphocholine [cytoplasm]. sn-glycero-3-phosphocholine transport, ER membrane-cytoplasm, no gene assigned.
- ergosterol ester backbone [endoplasmic reticulum membrane] ⇌ ergosterol ester backbone [cytoplasm]. ergosterol ester transport, ER membrane-cytoplasm, no gene assigned. pseudo-reaction part of the SLIMEr formalism (PR #112); units in mg/gDWh
- phosphatidyl-L-serine backbone [endoplasmic reticulum membrane] ⇌ phosphatidyl-L-serine backbone [cytoplasm]. phosphatidyl-L-serine transport, ER membrane-cytoplasm, no gene assigned. pseudo-reaction part of the SLIMEr formalism (PR #112); units in mg/gDWh
- phosphatidylcholine backbone [endoplasmic reticulum membrane] ⇌ phosphatidylcholine backbone [cytoplasm]. phosphatidylcholine transport, ER membrane-cytoplasm, no gene assigned. pseudo-reaction part of the SLIMEr formalism (PR #112); units in mg/gDWh
- phosphatidylethanolamine backbone [endoplasmic reticulum membrane] ⇌ phosphatidylethanolamine backbone [cytoplasm]. phosphatidylethanolamine transport, ER membrane-cytoplasm, no gene assigned. pseudo-reaction part of the SLIMEr formalism (PR #112); units in mg/gDWh
- triglyceride backbone [endoplasmic reticulum membrane] ⇌ triglyceride backbone [cytoplasm]. triglyceride transport, ER membrane-cytoplasm, no gene assigned. pseudo-reaction part of the SLIMEr formalism (PR #112); units in mg/gDWh
- phosphatidate backbone [endoplasmic reticulum membrane] → phosphatidate backbone [cytoplasm]. phosphatidate transport, no gene assigned. pseudo-reaction part of the SLIMEr formalism (PR #112); units in mg/gDWh
- diglyceride backbone [endoplasmic reticulum membrane] → diglyceride backbone [cytoplasm]. diglyceride transport, no gene assigned. pseudo-reaction part of the SLIMEr formalism (PR #112); units in mg/gDWh
- sn-2-acyl-1-lysophosphatidylinositol backbone [endoplasmic reticulum membrane] → sn-2-acyl-1-lysophosphatidylinositol backbone [cytoplasm]. sn-2-acyl-1-lysophosphatidylinositol transport, no gene assigned. pseudo-reaction part of the SLIMEr formalism (PR #112); units in mg/gDWh
- ATP [cytoplasm] + ADP [endoplasmic reticulum membrane] ⇌ ADP [cytoplasm] + ATP [endoplasmic reticulum membrane]. ATP transport (EC 2.7.4.6), no gene assigned. added after Gapfilling (PR #185); rhea:34999; unknown transporter

Genes: AQY2, AQY1, GAP1